iEKO11_1354 (pascalaldo/bigg_models_data): Transport
Organism: an organism or community that the file does not name
21 reactions and 14 genes.

- H+ [periplasm] + octadecenoate (n-C18:1) [periplasm] → H+ [cytosol] + octadecenoate (n-C18:1) [cytosol]. Octadecenoate transport via proton symport, encoded by EKO11_1420.
- H+ [periplasm] + Glycine betaine [periplasm] ⇌ Glycine betaine [cytosol] + H+ [cytosol]. betaine (glycine betaine) transport in/out via proton symport, encoded by EKO11_4208.
- H+ [periplasm] + Hexadecanoate (n-C16:0) [periplasm] → H+ [cytosol] + Hexadecanoate (n-C16:0) [cytosol]. Hexadecanoate transport via proton symport, encoded by EKO11_1422.
- 1-deoxy-D-xylulose [extracellular space] ⇌ 1-deoxy-D-xylulose [periplasm]. 1-deoxy-d-xyluose transport, encoded by EKO11_3566 or EKO11_2437 or EKO11_1540.
- Chitobiose [periplasm] + Phosphoenolpyruvate [cytosol] → chitobiose-6-phosphate [cytosol] + Pyruvate [cytosol]. Chitobiose transport via PTS, encoded by EKO11_2039 and EKO11_2037 and EKO11_2038 and EKO11_1313 and EKO11_1312. Closed in the default model.
- N-Ribosylnicotinamide [periplasm] → N-Ribosylnicotinamide [cytosol]. Nicotinamide riboside transport, encoded by EKO11_3135.
- H+ [periplasm] + octadecanoate (n-C18:0) [periplasm] → H+ [cytosol] + octadecanoate (n-C18:0) [cytosol]. Octadecanoate transport via proton symport, encoded by EKO11_1420.
- L-gulonate [extracellular space] ⇌ L-gulonate [periplasm]. L-gulonate transport, encoded by EKO11_3566 or EKO11_2437 or EKO11_1540.
- H+ [periplasm] + tetradecanoate (n-C14:0) [periplasm] → H+ [cytosol] + tetradecanoate (n-C14:0) [cytosol]. Tetradecanoate transport via proton symport, encoded by EKO11_1418.
- H+ [periplasm] + Dodecanoate (n-C12:0) [periplasm] → H+ [cytosol] + Dodecanoate (n-C12:0) [cytosol]. Dodecanoate transport via proton symport, encoded by EKO11_1418.
- H+ [periplasm] + myo-Inositol [periplasm] → myo-Inositol [cytosol] + H+ [cytosol]. myo-inositol transport, no gene assigned.
- H+ [extracellular space] + myo-Inositol [extracellular space] ⇌ myo-Inositol [cytosol] + H+ [cytosol]. inositol transport in via proton symport, no gene assigned.
- tricarballylate [extracellular space] → tricarballylate [periplasm]. tricarballylate transport into periplasm, no gene assigned.
- Sodium [periplasm] + L-Leucine [periplasm] ⇌ L-Leucine [cytosol] + Sodium [cytosol]. L-leucine transport in via sodium symport, encoded by EKO11_3448.
- 4-Hydroxy-L-threonine [extracellular space] ⇌ 4-Hydroxy-L-threonine [periplasm]. 4-hydroxy-L-threonine transport, encoded by EKO11_3566 or EKO11_2437 or EKO11_1540.
- H+ [periplasm] + Butyrate (n-C4:0) [periplasm] ⇌ H+ [cytosol] + Butyrate (n-C4:0) [cytosol]. Butyrate transport via proton symport; reversible (periplasm), no gene assigned.
- H+ [periplasm] + Xanthosine [periplasm] ⇌ H+ [cytosol] + Xanthosine [cytosol]. Xanthosine transport via proton symport (periplasm), no gene assigned.
- H+ [periplasm] + Uridine [periplasm] ⇌ H+ [cytosol] + Uridine [cytosol]. uridine transport in via proton symport; reversible (periplasm), no gene assigned.
- H+ [periplasm] + S-Methyl-L-methionine [periplasm] → H+ [cytosol] + S-Methyl-L-methionine [cytosol]. S-methylmethionine permease (periplasm), no gene assigned.
- H+ [periplasm] + Acetoacetate [periplasm] ⇌ H+ [cytosol] + Acetoacetate [cytosol]. acetoacetate transport via proton symport  (periplasm), no gene assigned.
- H+ [periplasm] + Cytidine [periplasm] ⇌ H+ [cytosol] + Cytidine [cytosol]. cytidine transport in via proton symport; reversible (periplasm), no gene assigned.